AGORA2 Lactobacillus reuteri I49: Propanoate metabolism
Organism: Lactobacillus reuteri I49
5 reactions and 6 genes.
Reactions are grouped by the subsystem they have in other AGORA2 strains.

1. S Propane 1 2 diol dehydratase, EC 4.2.1.28
   (S)-propane-1,2-diol -> H2O + Propanal  (cytoplasm)
   Genes: Lactobacillus_reuteri_I49__.RAST.CDS.1371 or Lactobacillus_reuteri_I49__.RAST.CDS.1369 or Lactobacillus_reuteri_I49__.RAST.CDS.1370

2. 1,3-propanediol dehydrogenase, EC 1.1.1.202
   3-Hydroxypropanal + H+ + NADH -> Propane-1,3-diol + NAD+  (cytoplasm)

3. 2-Oxobutanoate formate lyase, EC 2.3.1.54
   2-Oxobutanoate + CoA -> Formate + Propanoyl-CoA  (cytoplasm)

4. Phosphate acetyltransferase, EC 2.3.1.8
   phosphate + Propanoyl-CoA -> CoA + Propanoyl phosphate  (cytoplasm)
   Genes: Lactobacillus_reuteri_I49__.RAST.CDS.102

5. Propionate kinase, EC 2.7.2.1
   ADP + Propanoyl phosphate <-> ATP + Propionate  (cytoplasm)
   Genes: Lactobacillus_reuteri_I49__.RAST.CDS.1357 or Lactobacillus_reuteri_I49__.RAST.CDS.279

Genes: Lactobacillus_reuteri_I49__.RAST.CDS.1371, Lactobacillus_reuteri_I49__.RAST.CDS.1369, Lactobacillus_reuteri_I49__.RAST.CDS.1370, Lactobacillus_reuteri_I49__.RAST.CDS.1357, Lactobacillus_reuteri_I49__.RAST.CDS.279, Lactobacillus_reuteri_I49__.RAST.CDS.102